PJ (cumbof/muODE): 6-hydroxymethyl-dihydropterin diphosphate biosynthesis IV (Plasmodium)
Organism: an organism or community that the file does not name
5 reactions and 1 gene.

1. GTP 7,8-8,9-dihydrolase (rxn00299_c0), EC 3.5.4.16
   H2O + GTP => 2 H+ + Formate + 7,8-Dihydroneopterin 3'-triphosphate  (cytosol)
   Genes: CP102285_1_3461
   KEGG R00424; MetaNetX MNXR100453

2. formamidopyrimidine nucleoside triphosphate amidohydrolase (rxn03419_c0), EC 3.5.4.16
   H2O + Formamidopyrimidine nucleoside triphosphate <=> H+ + Formate + 2,5-Diaminopyrimidine nucleoside triphosphate  (cytosol)
   Genes: CP102285_1_3461
   MetaNetX MNXR105382

3. 2,5-Diaminopyrimidine nucleoside triphosphate mutase (rxn03421_c0), EC 3.5.4.16
   2,5-Diaminopyrimidine nucleoside triphosphate <=> 2,5-Diamino-6-(5'-triphosphoryl-3',4'-trihydroxy-2'-oxopentyl)- amino-4-oxopyrimidine  (cytosol)
   Genes: CP102285_1_3461
   KEGG R05048; MetaNetX MNXR105383

4. 2-Amino-4-hydroxy-6-(erythro-1,2,3-trihydroxypropyl) dihydropteridine triphosphate hydrolase (rxn03174_c0), EC 3.5.4.16
   2,5-Diamino-6-(5'-triphosphoryl-3',4'-trihydroxy-2'-oxopentyl)- amino-4-oxopyrimidine => H2O + 7,8-Dihydroneopterin 3'-triphosphate  (cytosol)
   Genes: CP102285_1_3461
   KEGG R04639; MetaNetX MNXR105370

5. GTP 8,9-hydrolase (rxn00302_c0), EC 3.5.4.16
   H2O + GTP => H+ + Formamidopyrimidine nucleoside triphosphate  (cytosol)
   Genes: CP102285_1_3461
   MetaNetX MNXR105308